# Sulfur cycle - Methanolacinia petrolearia
KEGG pathway mpi01320
Organism: Methanolacinia petrolearia (Prokaryotes > Archaea > Methanobacteriota > Methanolacinia)
The steps and any description are KEGG's general ones. This genome's genes are matched to them by orthology.
Class: Pathway map

Sulfur is one of the six most common chemical elements CHNOPS that constitute living organisms. This map shows a biogeochemical cycle of sulfur compounds and how different microorganisms are responsible for chemical transformations under different environments including atmospheric, hydrospheric and lithospheric environments. Details of chemical reactions and responsible enzymes are shown in map00920 for Sulfur metabolism. Here chemical transformations are represented by KEGG modules, including sulfur reduction from elemental sulfur to hydrogen sulfide by sulfur-reducing bacteria and archaea, sulfide oxidation from hydrogen sulfide to elemental sulfur by sulfur-oxidizing phototrophs, sulfur oxidataion from thiosulfate to sulfate by sulfur-oxidizing chemotrophs, dissimilatory sulfate reduction by sulfate-reducing bacteria and archaea, and assimilatory sulfate reduction by both prokaryotes and eukaryotes excluding animals.

## Reactions
* 3'-Phosphoadenylyl sulfate => Sulfite. Thioredoxin + 3'-Phosphoadenylyl sulfate <=> Thioredoxin disulfide + Sulfite + Adenosine 3',5'-bisphosphate (R02021, EC 1.8.4.8). Catalysed by phosphoadenosine phosphosulfate reductase: Mpet_1585.
